Cardiolipin Biosynthesis CL(8:0/a-15:0/i-15:0/i-24:0) (PW573925)

Organism: Bos taurus
Category: Metabolic
Propagated by homology from PW365131

Summary:
Cardiolipin (CL) is an important component of the inner mitochondrial membrane where it constitutes about 20% of the total lipid composition. It is essential for the optimal function of numerous enzymes that are involved in mitochondrial energy metabolism (Wikipedia). Cardiolipin biosynthesis occurs mainly in the mitochondria, but there also exists an alternative synthesis route for CDP-diacylglycerol that takes place in the endoplasmic reticulum. This second route may supplement this pathway. All membrane-localized enzymes are coloured dark green in the image. First, dihydroxyacetone phosphate (or glycerone phosphate) from glycolysis is used by the cytosolic enzyme glycerol-3-phosphate dehydrogenase [NAD(+)] to synthesize sn-glycerol 3-phosphate. Second, the mitochondrial outer membrane enzyme glycerol-3-phosphate acyltransferase esterifies an acyl-group to the sn-1 position of sn-glycerol 3-phosphate to form 1-acyl-sn-glycerol 3-phosphate (lysophosphatidic acid or LPA). Third, the enzyme 1-acyl-sn-glycerol-3-phosphate acyltransferase converts LPA into phosphatidic acid (PA or 1,2-diacyl-sn-glycerol 3-phosphate) by esterifying an acyl-group to the sn-2 position of the glycerol backbone. PA is then transferred to the inner mitochondrial membrane to continue cardiolipin synthesis. Fourth, magnesium-dependent phosphatidate cytidylyltransferase catalyzes the conversion of PA into CDP-diacylglycerol. Fifth, CDP-diacylglycerol--glycerol-3-phosphate 3-phosphatidyltransferase synthesizes phosphatidylglycerophosphate (PGP). Sixth, phosphatidylglycerophosphatase and protein-tyrosine phosphatase dephosphorylates PGP to form phosphatidylglycerol (PG). Last, cardiolipin synthase catalyzes the synthesis of cardiolipin by transferring a phosphatidyl group from a second CDP-diacylglycerol to PG. It requires a divalent metal cation cofactor.

Proteins:
Glycerol-3-phosphate dehydrogenase [NAD(+)], cytoplasmic (GPD1, Q5EA88); Glycerol-3-phosphate dehydrogenase [NAD(+)], cytoplasmic (GPD1, Q2HJE6); Phosphatidate cytidylyltransferase 2 (CDS2, A0JNC1); CDP-diacylglycerol--glycerol-3-phosphate 3-phosphatidyltransferase, mitochondrial (PGS1, Q2KJ28); Glycerol-3-phosphate acyltransferase; 1-Acyl-sn-glycerol-3-phosphate acyltransferase epsilon; Phosphatidylglycerophosphatase and protein-tyrosine phosphatase 1; Cardiolipin synthase

Genes in the diagram:
GPAM, AGPAT4, PTPMT1, CRLS1

Metabolites:
Anteisopentadecanoyl-CoA; CDP-DG(i-15:0/i-24:0); Coenzyme A; Cytidine monophosphate; Cytidine triphosphate; Dihydroxyacetone phosphate; Glycerol 3-phosphate; Hydrogen Ion; LysoPA(8:0/0:0); NAD; NADH; Octanoyl-CoA; PA(8:0/a-15:0); PG(16:0/16:0); Phosphate; Pyrophosphate; Water

Reactions among these elements:
1. Dihydroxyacetone phosphate + NADH => Glycerol 3-phosphate + NAD; catalyst: Glycerol-3-phosphate dehydrogenase [NAD(+)], cytoplasmic (GPD1)
2. Octanoyl-CoA + Glycerol 3-phosphate => Coenzyme A + LysoPA(8:0/0:0); catalyst: Glycerol-3-phosphate acyltransferase (GNPAT)
3. LysoPA(8:0/0:0) + Anteisopentadecanoyl-CoA => Coenzyme A + PA(8:0/a-15:0); catalyst: 1-Acyl-sn-glycerol-3-phosphate acyltransferase epsilon